# Inositol phosphate metabolism - Corynebacterium pseudotuberculosis FRC41
KEGG pathway cpu00562
Organism: Corynebacterium pseudotuberculosis FRC41 (Prokaryotes > Bacteria > Actinomycetota > Corynebacterium)
Derived from the reference map by orthology, which does not show that the pathway is active here.
Class: Metabolism > Carbohydrate metabolism

Reactions
- 1D-myo-Inositol 3-phosphate => myo-Inositol. 1D-myo-Inositol 3-phosphate + H2O <=> myo-Inositol + Orthophosphate (R01187, EC 3.1.3.25). Catalysed by myo-inositol-1(or 4)-monophosphatase: CPFRC_06835.
- Inositol 1-phosphate => myo-Inositol. Inositol 1-phosphate + H2O <=> myo-Inositol + Orthophosphate (R01185, EC 3.1.3.25). Catalysed by myo-inositol-1(or 4)-monophosphatase: CPFRC_06835.
- Glycerone phosphate => D-Glyceraldehyde 3-phosphate. D-Glyceraldehyde 3-phosphate <=> Glycerone phosphate (R01015, EC 5.3.1.1). Catalysed by triosephosphate isomerase (TIM): CPFRC_05575.
- 1D-myo-Inositol 3-phosphate => 1-Phosphatidyl-1D-myo-inositol 3-phosphate. 1D-myo-Inositol 3-phosphate + CDP-diacylglycerol <=> 1-Phosphatidyl-1D-myo-inositol 3-phosphate + CMP (R13328, EC 2.7.8.-). Catalysed by phosphatidylinositol phosphate synthase: CPFRC_05970.
- myo-Inositol 4-phosphate => myo-Inositol. myo-Inositol 4-phosphate + H2O <=> myo-Inositol + Orthophosphate (R01186, EC 3.1.3.25). Catalysed by myo-inositol-1(or 4)-monophosphatase: CPFRC_06835.
- D-Glucose 6-phosphate <=> 1D-myo-Inositol 3-phosphate (R07324, EC 5.5.1.4). Catalysed by myo-inositol-1-phosphate synthase: CPFRC_00340.

Compounds on the reference map, across all species
Acetyl-CoA; D-Glucose 6-phosphate; Glycerone phosphate; D-Glyceraldehyde 3-phosphate; myo-Inositol; D-Glucuronate; 3-Oxopropanoate; D-Tagaturonate; 1,2-Diacyl-sn-glycerol; 2,4,6/3,5-Pentahydroxycyclohexanone; Inositol 1-phosphate; 1-Phosphatidyl-D-myo-inositol; Phytic acid; 1D-myo-Inositol 1,4-bisphosphate; 1D-myo-Inositol 1,3,4-trisphosphate; D-myo-Inositol 1,4,5-trisphosphate; 1D-myo-Inositol 1,3,4,5-tetrakisphosphate; 1-Phosphatidyl-1D-myo-inositol 4-phosphate; 1D-myo-Inositol 1,3,4,5,6-pentakisphosphate; myo-Inositol 4-phosphate; D-Bornesitol; L-Bornesitol; 1D-myo-Inositol 3-phosphate; D-myo-Inositol 1,3-bisphosphate; D-myo-Inositol 3,4-bisphosphate; 3D-3,5/4-Trihydroxycyclohexane-1,2-dione; 1D-myo-Inositol 1,3,4,6-tetrakisphosphate; 1D-myo-Inositol 3,4,5,6-tetrakisphosphate; 1-Phosphatidyl-1D-myo-inositol 3-phosphate; D-myo-Inositol 1,2,4,5,6-pentakisphosphate; Inositol 1,2,3,5,6-pentakisphosphate; 1-Phosphatidyl-D-myo-inositol 4,5-bisphosphate; Phosphatidylinositol-3,4,5-trisphosphate; scyllo-Inositol; 2-Deoxy-5-keto-D-gluconic acid; 2-Deoxy-5-keto-D-gluconic acid 6-phosphate; 1-Phosphatidyl-1D-myo-inositol 3,4-bisphosphate; 1D-myo-Inositol 1,4,5,6-tetrakisphosphate; 1-Phosphatidyl-1D-myo-inositol 3,5-bisphosphate; 1-Phosphatidyl-1D-myo-inositol 5-phosphate; 5-Deoxy-D-glucuronate; CDP-1L-myo-inositol; Bis(1L-myo-inositol)-3,1'-phosphate 1-phosphate; 1D-chiro-Inositol; 1-Keto-D-chiro-inositol; 3-Dehydro-scyllo-inosose; 5-Dehydro-L-gluconate

Related pathways
- Glycolysis / Gluconeogenesis; Citrate cycle (TCA cycle); Pentose and glucuronate interconversions; Glycerophospholipid metabolism
